One subsystem of SRR9220650.asm1 (Gibbons-Lab/2021_microbiome_course_data), a genome-scale metabolic model of an organism or community that the file does not name: 15 reactions and 31 genes.
The model file names no subsystems; reactions are grouped by the subsystem or pathway that their identifiers have in BiGG, VMH, KEGG or MetaCyc, so a group may be only a fragment of its pathway.

1. Glucose 6-phosphate dehydrogenase, EC 1.1.1.363, 1.1.1.49
   D-Glucose 6-phosphate + Nicotinamide adenine dinucleotide phosphate <=> 6-phospho-D-glucono-1,5-lactone + H+ + Nicotinamide adenine dinucleotide phosphate - reduced  (cytosol)
   Genes: k141_142_346

2. 6-phosphogluconolactonase, EC 3.1.1.31
   6-phospho-D-glucono-1,5-lactone + H2O => 6-Phospho-D-gluconate + H+  (cytosol)
   Genes: k141_142_346 or k141_18_183 or k141_48_142 or k141_48_230

3. 6-phosphogluconate dehydratase, EC 4.2.1.12
   6-Phospho-D-gluconate => 2-Dehydro-3-deoxy-D-gluconate 6-phosphate + H2O  (cytosol)
   Genes: k141_107_93 or k141_142_111 or k141_142_345

4. 2-dehydro-3-deoxy-phosphogluconate aldolase, EC 4.1.2.14, 4.1.2.55
   2-Dehydro-3-deoxy-D-gluconate 6-phosphate => Glyceraldehyde 3-phosphate + Pyruvate  (cytosol)
   Genes: k141_142_344 or k141_18_159

5. Transaldolase, EC 2.2.1.2
   Glyceraldehyde 3-phosphate + Sedoheptulose 7-phosphate <=> D-Erythrose 4-phosphate + D-Fructose 6-phosphate  (cytosol)
   Genes: k141_146_89 or k141_46_23 or k141_79_204

6. Sedoheptulose 1,7-bisphosphate D-glyceraldehyde-3-phosphate-lyase, EC 4.1.2.13
   Sedoheptulose 1,7-bisphosphate <=> Dihydroxyacetone phosphate + D-Erythrose 4-phosphate  (cytosol)
   Genes: k141_113_48 or k141_141_137 or k141_18_117 or k141_28_127 or k141_28_18

7. Transketolase, EC 2.2.1.1
   D-Erythrose 4-phosphate + D-Xylulose 5-phosphate <=> D-Fructose 6-phosphate + Glyceraldehyde 3-phosphate  (cytosol)
   Genes: k141_107_36 or k141_113_33 or k141_48_57 or k141_48_58 or k141_79_205 or (k141_48_57 and k141_48_58)

8. Transketolase, EC 2.2.1.1
   Alpha-D-Ribose 5-phosphate + D-Xylulose 5-phosphate <=> Glyceraldehyde 3-phosphate + Sedoheptulose 7-phosphate  (cytosol)
   Genes: k141_107_36 or k141_113_33 or k141_48_57 or k141_48_58 or k141_79_205 or (k141_48_57 and k141_48_58)

9. Phosphofructokinase (s7p), EC 2.7.1.11
   ATP + Sedoheptulose 7-phosphate => ADP + H+ + Sedoheptulose 1,7-bisphosphate  (cytosol)
   Genes: k141_46_55

10. Sedoheptulose-bisphosphatase, EC 3.1.3.11, 3.1.3.37
   H2O + Sedoheptulose 1,7-bisphosphate => Phosphate + Sedoheptulose 7-phosphate  (cytosol)
   Genes: k141_46_46

11. Phosphogluconate dehydrogenase, EC 1.1.1.351, 1.1.1.44
   6-Phospho-D-gluconate + Nicotinamide adenine dinucleotide phosphate => CO2 + Nicotinamide adenine dinucleotide phosphate - reduced + D-Ribulose 5-phosphate  (cytosol)
   Genes: k141_141_196 or k141_28_141

12. Ribulose 5-phosphate 3-epimerase, EC 5.1.3.1
   D-Ribulose 5-phosphate <=> D-Xylulose 5-phosphate  (cytosol)
   Genes: k141_152_42 or k141_64_141

13. Ribose-5-phosphate isomerase, EC 5.3.1.6
   Alpha-D-Ribose 5-phosphate <=> D-Ribulose 5-phosphate  (cytosol)
   Genes: k141_113_56 or k141_152_37

14. Glucose 6 phosphate isomerase, EC 5.1.3.15, 5.3.1.9
   D-Glucose 6-phosphate <=> Beta D glucose 6 phosphate  (cytosol)
   Genes: k141_152_124

15. Beta-D-Glucose-6-phosphate NADP+ 1-oxoreductase, EC 1.1.1.363, 1.1.1.49
   Beta D glucose 6 phosphate + Nicotinamide adenine dinucleotide phosphate => 6-phospho-D-glucono-1,5-lactone + H+ + Nicotinamide adenine dinucleotide phosphate - reduced  (cytosol)
   Genes: k141_142_346

Subsystem: Pentose phosphate pathway